One subsystem of EMBL GEMs Alloprevotella tannerae ATCC 51259, a genome-scale metabolic model of Alloprevotella tannerae ATCC 51259: 13 reactions and 11 genes.
The model file names no subsystems; reactions are grouped by the subsystem or pathway that their identifiers have in BiGG, VMH, KEGG or MetaCyc, so a group may be only a fragment of its pathway.

- D-Alanyl-D-alanine + H2O => 2 D-Alanine in the cytosol. D-alanine-D-alanine dipeptidase (EC 3.4.13.22), encoded by GCWU000325_RS08160 [WP_006255911_1].
- L-alanine-L-glutamate + H2O => L-Alanine + L-Glutamate in the cytosol. L-alanyl-gamma-L-glutamate peptidase (EC 3.4.13.18), encoded by GCWU000325_RS02725 [WP_006254506_1] or GCWU000325_RS04405 [WP_006254967_1].
- H2O + Two disacharide linked murein units, pentapeptide crosslinked tetrapeptide (A2pm->D-ala) (middle of chain) => Two linked disacharide pentapeptide and tetrapeptide murein units (uncrosslinked, middle of chain) in the periplasm. Murein D,D-endopeptidase (murein5px4p) (periplasm), encoded by dacB [WP_006254482_1].
- H2O + Three disacharide linked murein units (tetrapeptide crosslinked tetrapeptide (A2pm->D-ala) & tetrapeptide corsslinked tetrapeptide (A2pm->D-ala)) (middle of chain) => Three disacharide linked murein units (tetrapeptide crosslinked tetrapeptide (A2pm->D-ala), one uncrosslinked tetrapaptide) (middle of chain) in the periplasm. Murein D,D-endopeptidase (murein4px4px4p) (periplasm), encoded by dacB [WP_006254482_1].
- Three disacharide linked murein units (tetrapeptide crosslinked tetrapeptide (A2pm->D-ala), one uncrosslinked tetrapaptide) (middle of chain) => N-Acetyl-D-glucosamine(anhydrous)N-Acetylmuramyl-tetrapeptide + Two disacharide linked murein units, tetrapeptide corsslinked tetrapeptide (A2pm->D-ala) (middle of chain) in the periplasm. Murein lytic transglycosylase (murein4px4p4p) (periplasm), encoded by GCWU000325_RS03800 [WP_006254817_1] or GCWU000325_RS06520 [WP_006255520_1].
- N-Acetyl-D-glucosamine(anhydrous)N-Acetylmuramyl-tetrapeptide + H2O => L-alanine-D-glutamate-meso-2,6-diaminoheptanedioate-D-alanine + N-Acetyl-D-glucosamine(anhydrous)N-Acetylmuramic acid in the periplasm. N-Acetyl-D-glucosamine(anhydrous)N-Acetylmuramyl-tetrapeptide amidase (periplasm), encoded by GCWU000325_RS09545 [WP_006256366_1].
- L-alanine-D-glutamate-meso-2,6-diaminoheptanedioate-D-alanine + H2O => L-alanine-D-glutamate-meso-2,6-diaminoheptanedioate + D-Alanine in the periplasm. Tetrapeptide L,D-carboxypeptidase (periplasm), no gene assigned.
- H2O + Two disacharide linked murein units, tetrapeptide corsslinked tetrapeptide (A2pm->D-ala) (middle of chain) => Two linked disacharide tetrapeptide murein units (uncrosslinked, middle of chain) in the periplasm. Murein D,D-endopeptidase (murein4px4p) (periplasm), encoded by dacB [WP_006254482_1].
- Two linked disacharide tetrapeptide murein units (uncrosslinked, middle of chain) => 2 N-Acetyl-D-glucosamine(anhydrous)N-Acetylmuramyl-tetrapeptide in the periplasm. Murein lytic transglycosylase (murein4p4p) (periplasm), encoded by GCWU000325_RS03800 [WP_006254817_1] or GCWU000325_RS06520 [WP_006255520_1].
- H2O + Two disacharide linked murein units, pentapeptide corsslinked tripeptide (A2pm->A2pm) (middle of chain) => Two linked disacharide pentapeptide and tripeptide murein units (uncrosslinked, middle of chain) in the periplasm. Murein L,D-endopeptidase (murein5px3p) (periplasm), encoded by sppA [WP_006255073_1] or GCWU000325_RS05875 [WP_006255353_1] or GCWU000325_RS06740 [WP_006255571_1] or GCWU000325_RS08535 [WP_040599749_1].
- Two linked disacharide tetrapeptide and tripeptide murein units (uncrosslinked, middle of chain) => N-Acetyl-D-glucosamine(anhydrous)N-Acetylmuramyl-tripeptide + N-Acetyl-D-glucosamine(anhydrous)N-Acetylmuramyl-tetrapeptide in the periplasm. Murein lytic transglycosylase (murein4p3p) (periplasm), encoded by GCWU000325_RS03800 [WP_006254817_1] or GCWU000325_RS06520 [WP_006255520_1].
- N-Acetyl-D-glucosamine(anhydrous)N-Acetylmuramyl-tripeptide + H2O => L-alanine-D-glutamate-meso-2,6-diaminoheptanedioate + N-Acetyl-D-glucosamine(anhydrous)N-Acetylmuramic acid in the periplasm. N-Acetyl-D-glucosamine(anhydrous)N-Acetylmuramyl-tripeptide amidase (periplasm), encoded by GCWU000325_RS09545 [WP_006256366_1].
- Two linked disacharide tripeptide murein units (uncrosslinked, middle of chain) => 2 N-Acetyl-D-glucosamine(anhydrous)N-Acetylmuramyl-tripeptide in the periplasm. Murein lytic transglycosylase (murein3p3p) (periplasm), encoded by GCWU000325_RS03800 [WP_006254817_1] or GCWU000325_RS06520 [WP_006255520_1].

Subsystem: Murein Recycling